TBhypometabat3815Balanced (celawson87/reverseEcology): YgfZ|TCA Cycle|Succinate dehydrogenase|Serine-glyoxylate cycle
Organism: an organism or community that the file does not name
3 reactions and 2 genes.

reaction | equation | compartment | EC | gene rule | PMID
fumarate reductase | Fumarate + Menaquinol 8 ⇌ Succinate + Menaquinone 8 | cytoplasm | 1.3.99.1 | (kb|g.234910.CDS.2223 and kb|g.234910.CDS.2222) or kb|g.234910.CDS.2222 | -
fumarate reductase | Fumarate + 2-Demethylmenaquinol 8 ⇌ Succinate + 2-Demethylmenaquinone 8 | cytoplasm | 1.3.99.1 | (kb|g.234910.CDS.2223 and kb|g.234910.CDS.2222) or kb|g.234910.CDS.2222 | -
succinate dehydrogenase (irreversible) | Succinate + Ubiquinone-8 ⇌ Fumarate + Ubiquinol-8 | cytoplasm | 1.3.99.1 | (kb|g.234910.CDS.2223 and kb|g.234910.CDS.2222) or kb|g.234910.CDS.2222 | -

Genes: kb|g.234910.CDS.2223, kb|g.234910.CDS.2222